# Pantothenate and CoA biosynthesis - Vibrio sp. J383
KEGG pathway viz00770
Organism: Vibrio sp. J383 (Prokaryotes > Bacteria > other Gammaproteobacteria > Vibrio)
Derived from the reference map by orthology, which does not show that the pathway is active here.
Only part of this genome's gene assignments is listed here.
Class: Metabolism > Metabolism of cofactors and vitamins

[Pantothenate biosynthesis, valine/L-aspartate => pantothenate (module M00119, partly present)]
1) L-Valine <=> 3-Methyl-2-oxobutanoic acid. Reaction R01214.
2) 3-Methyl-2-oxobutanoic acid => 2-Dehydropantoate. 5,10-Methylenetetrahydrofolate + 3-Methyl-2-oxobutanoic acid + H2O <=> Tetrahydrofolate + 2-Dehydropantoate (R01226, EC 2.1.2.11). Catalysed by 3-methyl-2-oxobutanoate hydroxymethyltransferase: panB (M4S28_14630).
3) 2-Dehydropantoate <=> (R)-Pantoate. (R)-Pantoate + NADP+ <=> 2-Dehydropantoate + NADPH + H+ (R02472, EC 1.1.1.169). Catalysed by 2-dehydropantoate 2-reductase: panE (M4S28_04645).
4) New starting compound: L-Aspartate => beta-Alanine. L-Aspartate <=> beta-Alanine + CO2 (R00489, EC 4.1.1.11). Catalysed by aspartate 1-decarboxylase: panP (M4S28_07445).
5) (R)-Pantoate + beta-Alanine => Pantothenate. ATP + (R)-Pantoate + beta-Alanine <=> AMP + Diphosphate + Pantothenate (R02473, EC 6.3.2.1). Catalysed by pantoate--beta-alanine ligase: panC (M4S28_14635).

[Further reactions]
Pantetheine 4'-phosphate <=> Dephospho-CoA. ATP + Pantetheine 4'-phosphate <=> Diphosphate + Dephospho-CoA (R03035, EC 2.7.7.3). Catalysed by pantetheine-phosphate adenylyltransferase: coaD (M4S28_02140).
Pantothenate => D-4'-Phosphopantothenate. ATP + Pantothenate <=> ADP + D-4'-Phosphopantothenate (R03018, EC 2.7.1.33). Catalysed by type I pantothenate kinase: coaA (M4S28_00430).
Pantetheine 4'-phosphate <=> Dephospho-CoA. Dephospho-CoA + H2O <=> Pantetheine 4'-phosphate + AMP (R03036, EC 3.6.1.9). Catalysed by nucleoside triphosphate diphosphatase: mazG (M4S28_15035).
CoA + Apo-[acyl-carrier protein] => Acyl-carrier protein + Adenosine 3',5'-bisphosphate. CoA + Apo-[acyl-carrier protein] <=> Adenosine 3',5'-bisphosphate + Acyl-carrier protein (R01625, EC 2.7.8.7). Catalysed by holo-[acyl-carrier protein] synthase: acpS (M4S28_15055).
Pyruvate => (S)-2-Acetolactate. (S)-2-Acetolactate + CO2 <=> 2 Pyruvate (R00226, EC 2.2.1.6). Catalysed by acetolactate synthase I/III small subunit: ilvN (M4S28_03225); acetolactate synthase II small subunit: ilvM (M4S28_01215).
(S)-2-Acetolactate => (R)-2,3-Dihydroxy-3-methylbutanoate. (R)-2,3-Dihydroxy-3-methylbutanoate + NADP+ <=> (S)-2-Acetolactate + NADPH + H+ (R04439, EC 1.1.1.86). Catalysed by ketol-acid reductoisomerase: ilvC (M4S28_01505).
(R)-2,3-Dihydroxy-3-methylbutanoate => 3-Methyl-2-oxobutanoic acid. (R)-2,3-Dihydroxy-3-methylbutanoate <=> 3-Methyl-2-oxobutanoic acid + H2O (R04441, EC 4.2.1.9). Catalysed by dihydroxy-acid dehydratase: ilvD (M4S28_01225).
Pantetheine => Pantetheine 4'-phosphate. ATP + Pantetheine <=> ADP + Pantetheine 4'-phosphate (R02971, EC 2.7.1.33). Catalysed by type I pantothenate kinase: coaA.
N-((R)-Pantothenoyl)-L-cysteine => (R)-4'-Phosphopantothenoyl-L-cysteine. ATP + N-((R)-Pantothenoyl)-L-cysteine <=> ADP + (R)-4'-Phosphopantothenoyl-L-cysteine (R04391, EC 2.7.1.33). Catalysed by type I pantothenate kinase: coaA.

[Modules complete in this genome]
Coenzyme A biosynthesis, pantothenate => CoA (M00120)
